One subsystem of SRR9206099.asm1 (Gibbons-Lab/2021_microbiome_course_data), a genome-scale metabolic model of an organism or community that the file does not name: 6 reactions and 3 genes.
The model file names no subsystems; reactions are grouped by the subsystem or pathway that their identifiers have in BiGG, VMH, KEGG or MetaCyc, so a group may be only a fragment of its pathway.

1. Se-Adenosylselenohomocysteine hydrolase, EC 3.3.1.1
   H2O + Se-Adenosylselenohomocysteine -> Adenosine + Selenohomocysteine  (cytosol)
   Genes: k141_33_89
   MetaNetX MNXR104302

2. Se-Adenosylselenohomocysteine hydrolase, EC 3.3.1.1
   H2O + Se-Adenosylselenohomocysteine <-> Adenosine + Selenohomocysteine  (cytosol)
   Genes: k141_33_89
   MetaNetX MNXR104302

3. Selenate adenylyltransferase, EC 2.7.7.4
   ATP + H+ + Selenate -> Adenylylselenate + Diphosphate  (cytosol)
   MetaNetX MNXR104310

4. Adenylyl-selenate kinase, EC 2.7.1.25
   Adenylylselenate + ATP -> 3'-Phosphoadenylylselenate + ADP + H+  (cytosol)
   MetaNetX MNXR95491

5. O3-Acetyl-L-serine acetate-lyase (adding hydrogen sulfide), cytosol, EC 2.5.1.47
   O-Acetyl-L-serine + Selenide -> Acetate + Selenocysteine  (cytosol)
   Genes: k141_24_181
   KEGG R03601; MetaNetX MNXR95414

6. Selenocysteine lyase (nadph)
   NADPH + Selenocysteine -> L-Alanine + NADP+ + Selenide  (cytosol)
   Genes: k141_138_19
   MetaNetX MNXR104313

Subsystem: Selenoamino acid metabolism